# De Novo Triacylglycerol Biosynthesis TG(i-20:0/a-25:0/a-15:0) (SMP0040344, PW041248)

Organism: Homo sapiens
Category: Metabolite Pathway / Metabolic

## Reactions and transport
1. NADH + Dihydroxyacetone phosphate + Hydrogen Ion => NAD + Glycerol 3-phosphate; enzyme: Glycerol-3-phosphate dehydrogenase [NAD(+)], cytoplasmic (GPD1)
2. Isoeicosanoyl-CoA + Glycerol 3-phosphate => Coenzyme A + LPA(i-20:0/0:0); enzyme: Glycerol-3-phosphate acyltransferase 1, mitochondrial (GPAM)
3. LPA(i-20:0/0:0) + Anteisopentacosanoyl-CoA => Coenzyme A + PA(i-20:0/a-25:0); enzyme: 1-acyl-sn-glycerol-3-phosphate acyltransferase alpha (AGPAT1)
4. Water + PA(i-20:0/a-25:0) => DG(i-20:0/a-25:0/0:0) + Phosphate; enzyme: Phosphatidate phosphatase LPIN1 (LPIN1)
5. Anteisopentadecanoyl-CoA + DG(i-20:0/a-25:0/0:0) => Coenzyme A + TG(i-20:0/a-25:0/a-15:0); enzyme: Diacylglycerol O-acyltransferase 1 (DGAT1)

## Linked pathways
Glycolysis via Dihydroxyacetone phosphate

## Proteins
Glycerol-3-phosphate acyltransferase 1, mitochondrial (GPAM, Q9HCL2); Glycerol-3-phosphate dehydrogenase [NAD(+)], cytoplasmic (GPD1, P21695); 1-acyl-sn-glycerol-3-phosphate acyltransferase alpha (AGPAT1, Q99943); Diacylglycerol O-acyltransferase 1 (DGAT1, O75907); Phosphatidate phosphatase LPIN1 (LPIN1, Q14693)

## Metabolites
Anteisopentacosanoyl-CoA; Anteisopentadecanoyl-CoA; Coenzyme A; DG(i-20:0/a-25:0/0:0); Dihydroxyacetone phosphate; Glycerol 3-phosphate; Hydrogen Ion; Isoeicosanoyl-CoA; LPA(i-20:0/0:0); NAD; NADH; PA(i-20:0/a-25:0); Phosphate; TG(i-20:0/a-25:0/a-15:0); Water

## Summary
A triglyceride (TG, triacylglycerol, TAG, or triacylglyceride) is an ester derived from glycerol and three fatty acids. Triglycerides are the main constituents of body fat in humans and other animals, as well as vegetable fat. They are also present in the blood to enable the bidirectional transference of adipose fat and blood glucose from the liver, and are a major component of human skin oils. (Wikipedia) De novo biosynthesis of triglycerides is also known as the phosphatidic acid pathway, and it is mainly associated with the liver and adipose tissue. All membrane-localized enzymes are coloured dark green in the image. First, dihydroxyacetone phosphate (or glycerone phosphate) from glycolysis is used by the cytosolic enzyme glycerol-3-phosphate dehydrogenase [NAD(+)] to synthesize sn-glycerol 3-phosphate. Second, the mitochondrial outer membrane enzyme glycerol-3-phosphate acyltransferase esterifies an acyl-group to the sn-1 position of sn-glycerol 3-phosphate to form 1-acyl-sn-glycerol 3-phosphate (lysophosphatidic acid or LPA). The next three steps are localized to the endoplasmic reticulum membrane. The enzyme 1-acyl-sn-glycerol-3-phosphate acyltransferase converts LPA into phosphatidic acid (1,2-diacyl-sn-glycerol 3-phosphate) by esterifying an acyl-group to the sn-2 position of the glycerol backbone. Next, magnesium-dependent phosphatidate phosphatase catalyzes the conversion of phosphatidic acid into diacylglycerol. Last, the enzyme diacylglycerol O-acyltransferase synthesizes triacylglycerol from diacylglycerol and a fatty acyl-CoA.

## References
PMID 18238778, PMID 21873652, PMID 16214399, PMID 8944226, PMID 24549054, PMID 7772607, PMID 14702039, PMID 17974005